8-amino-7-oxononanoate biosynthesis I in an organism or community that the file does not name
Subsystem of BPE_RA7 (Devlin-Moyer/macaw), a genome-scale metabolic model of an organism or community that the file does not name. It holds 6 reactions and 10 genes.

reaction | equation | compartment | EC | gene rule | PMID
3-oxo-glutaryl-[acp] methyl ester reductase | 3-Ketoglutaryl-ACP-methyl-ester + NADPH + H+ -> 3-Hydroxyglutaryl-ACP-methyl-ester + NADP+ | system | 1.1.1.100 | BP0813 or BP1128 or BP1132 or BP1222 or BP1668 or BP1785 or BP2441 | -
3-hydroxyglutaryl-[acp] methyl ester dehydratase | 3-Hydroxyglutaryl-ACP-methyl-ester -> Enoylglutaryl-ACP-methyl-esters + H2O | system | 4.2.1.59 | BP1430 | -
enoylglutaryl-[acp] methyl ester reductase | Enoylglutaryl-ACP-methyl-esters + NADH + H+ -> Glutaryl-ACP-methyl-esters + NAD+ | system | 1.3.1.9 | BP1002 or BP3215 | -
3-oxo-pimeloyl-[acp] methyl ester reductase | 3-Ketopimeloyl-ACP-methyl-esters + NADPH + H+ -> 3-hydroxypimeloyl-ACP-methyl-esters + NADP+ | system | 1.1.1.100 | BP0813 or BP1128 or BP1132 or BP1222 or BP1668 or BP1785 or BP2441 | -
3-hydroxypimeloyl-[acp] methyl ester dehydratase | 3-hydroxypimeloyl-ACP-methyl-esters -> Enoylpimeloyl-ACP-methyl-esters + H2O | system | 4.2.1.59 | BP1430 | -
enoylpimeloyl-[acp] methyl ester reductase | Enoylpimeloyl-ACP-methyl-esters + NADH + H+ -> NAD+ + O-[S-(6-methoxycarbonylhexanoyl)pantetheine-4'-phosphoryl]-L-serine(1-) residue | system | 1.3.1.9 | BP1002 or BP3215 | -